Metabolic pathways - Comamonas antarctica (part 3 of 8)
KEGG pathway aant01100
Organism: Comamonas antarctica (Prokaryotes > Bacteria > Betaproteobacteria > Comamonas)
Genes are placed on KEGG's reference pathway by orthology. The organism may not use every step.

Lycopene biosynthesis, geranylgeranyl-PP => lycopene (module M00097, complete in this genome)
(11) all-trans-zeta-Carotene <=> all-trans-Neurosporene. all-trans-zeta-Carotene + Reduced acceptor + Oxygen <=> all-trans-Neurosporene + 2 H2O + Acceptor (R04798, EC 1.3.99.26, 1.3.99.28, 1.3.99.31). Catalysed by phytoene desaturase: HUK68_21190.
(12) all-trans-Neurosporene <=> Lycopene. all-trans-Neurosporene + Reduced acceptor + Oxygen <=> Lycopene + Acceptor + 2 H2O (R04800, EC 1.3.99.26, 1.3.99.31). Catalysed by phytoene desaturase: HUK68_21190.

Adenine ribonucleotide degradation, AMP => Urate (module M00958, complete in this genome)
(1) AMP <=> IMP. Reaction R00181. No gene is listed for this step.
(2) IMP <=> Inosine. IMP + H2O <=> Inosine + Orthophosphate (R01126, EC 3.1.3.5). Catalysed by 5'-nucleotidase: HUK68_16345; 5'/3'-nucleotidase: surE (HUK68_13705); 5'-nucleotidase / UDP-sugar diphosphatase: HUK68_11555.
(3) From the substrate of step 1: AMP <=> Adenosine. AMP + H2O <=> Adenosine + Orthophosphate (R00183, EC 3.1.3.5). Catalysed by 5'-nucleotidase: HUK68_16345; 5'/3'-nucleotidase: surE; 5'-nucleotidase / UDP-sugar diphosphatase: HUK68_11555.
(4) Adenosine <=> Inosine. Adenosine + H2O <=> Inosine + Ammonia (R01560, EC 3.5.4.4). Catalysed by purine-nucleoside/S-methyl-5'-thioadenosine phosphorylase / adenosine deaminase: HUK68_09565.
(5) Inosine <=> Hypoxanthine. Inosine + Orthophosphate <=> Hypoxanthine + alpha-D-Ribose 1-phosphate (R01863, EC 2.4.2.1). Catalysed by purine-nucleoside/S-methyl-5'-thioadenosine phosphorylase / adenosine deaminase: HUK68_09565; purine/pyrimidine-nucleoside phosphorylase: HUK68_07435.
(6) Hypoxanthine <=> Xanthine. Hypoxanthine + NAD+ + H2O <=> Xanthine + NADH + H+ (R01768, EC 1.17.1.4). Catalysed by xanthine dehydrogenase YagR molybdenum-binding subunit: HUK68_20375; xanthine dehydrogenase YagS FAD-binding subunit: HUK68_20370; xanthine dehydrogenase FAD-binding subunit: HUK68_09315; xanthine dehydrogenase small subunit: xdhA (HUK68_04950); xanthine dehydrogenase large subunit: xdhB (HUK68_04945); xanthine dehydrogenase YagT iron-sulfur-binding subunit: paoA (HUK68_20365).
(7) Xanthine <=> Urate. Xanthine + NAD+ + H2O <=> Urate + NADH + H+ (R02103, EC 1.17.1.4). Catalysed by xanthine dehydrogenase YagR molybdenum-binding subunit: HUK68_20375; xanthine dehydrogenase YagS FAD-binding subunit: HUK68_20370; xanthine dehydrogenase FAD-binding subunit: HUK68_09315; xanthine dehydrogenase small subunit: xdhA; xanthine dehydrogenase large subunit: xdhB; xanthine dehydrogenase YagT iron-sulfur-binding subunit: paoA.

Ornithine biosynthesis, glutamate => ornithine (module M00028, complete in this genome)
(1) L-Glutamate <=> N-Acetyl-L-glutamate. Acetyl-CoA + L-Glutamate <=> CoA + N-Acetyl-L-glutamate (R00259, EC 2.3.1.1). Catalysed by glutamate N-acetyltransferase / amino-acid N-acetyltransferase: argJ (HUK68_15755); amino-acid N-acetyltransferase: argA (HUK68_11065); N-acetylglutamate synthase: HUK68_19735.
(2) N-Acetyl-L-glutamate <=> N-Acetyl-L-glutamate 5-phosphate. ATP + N-Acetyl-L-glutamate <=> ADP + N-Acetyl-L-glutamate 5-phosphate (R02649, EC 2.7.2.8). Catalysed by acetylglutamate kinase: argB (HUK68_02035).
(3) N-Acetyl-L-glutamate 5-phosphate <=> N-Acetyl-L-glutamate 5-semialdehyde. N-Acetyl-L-glutamate 5-semialdehyde + Orthophosphate + NADP+ <=> N-Acetyl-L-glutamate 5-phosphate + NADPH + H+ (R03443, EC 1.2.1.38). Catalysed by N-acetyl-gamma-glutamyl-phosphate reductase: argC (HUK68_00525).
(4) N-Acetyl-L-glutamate 5-semialdehyde <=> N-Acetylornithine. N-Acetylornithine + 2-Oxoglutarate <=> N-Acetyl-L-glutamate 5-semialdehyde + L-Glutamate (R02283, EC 2.6.1.11). Catalysed by acetylornithine/N-succinyldiaminopimelate aminotransferase: HUK68_05125.
(5) N-Acetylornithine <=> L-Ornithine. N-Acetylornithine + L-Glutamate <=> L-Ornithine + N-Acetyl-L-glutamate (R02282, EC 2.3.1.35). Catalysed by glutamate N-acetyltransferase / amino-acid N-acetyltransferase: argJ.

Guanine ribonucleotide biosynthesis, IMP => GDP,GTP (module M00050, complete in this genome)
(1) IMP <=> Xanthosine 5'-phosphate. IMP + NAD+ + H2O <=> Xanthosine 5'-phosphate + NADH + H+ (R01130, EC 1.1.1.205). Catalysed by IMP dehydrogenase: guaB (HUK68_07345).
(2) Xanthosine 5'-phosphate <=> GMP. ATP + Xanthosine 5'-phosphate + Ammonia <=> AMP + Diphosphate + GMP (R01230, EC 6.3.5.2). Catalysed by GMP synthase (glutamine-hydrolysing): guaA (HUK68_07350). Alternatively: ATP + Xanthosine 5'-phosphate + L-Glutamine + H2O <=> AMP + Diphosphate + GMP + L-Glutamate (R01231, EC 6.3.5.2). Catalysed by GMP synthase (glutamine-hydrolysing): guaA.
(3) GMP <=> GDP. ATP + GMP <=> ADP + GDP (R00332, EC 2.7.4.8). Catalysed by guanylate kinase: gmk (HUK68_03920).
(4) GDP <=> GTP. ATP + GDP <=> ADP + GTP (R00330, EC 2.7.4.6). Catalysed by nucleoside-diphosphate kinase: ndk.

Pyrimidine ribonucleotide biosynthesis, UMP => UDP/UTP,CDP/CTP (module M00052, complete in this genome)
(1) UMP <=> UDP. ATP + UMP <=> ADP + UDP (R00158, EC 2.7.4.22). Catalysed by uridylate kinase: HUK68_13120.
(2) UDP <=> UTP. ATP + UDP <=> ADP + UTP (R00156, EC 2.7.4.6). Catalysed by nucleoside-diphosphate kinase: ndk.
(3) UTP <=> CTP. ATP + UTP + Ammonia <=> ADP + Orthophosphate + CTP (R00571, EC 6.3.4.2). Catalysed by CTP synthase: HUK68_14015. Alternatively: ATP + UTP + L-Glutamine + H2O <=> ADP + Orthophosphate + CTP + L-Glutamate (R00573, EC 6.3.4.2). Catalysed by CTP synthase: HUK68_14015.
(4) CTP <=> CDP. ATP + CDP <=> ADP + CTP (R00570, EC 2.7.4.6). Catalysed by nucleoside-diphosphate kinase: ndk.

Histidine degradation, histidine => N-formiminoglutamate => glutamate (module M00045, complete in this genome)
(1) L-Histidine <=> Urocanate. L-Histidine <=> Urocanate + Ammonia (R01168, EC 4.3.1.3). Catalysed by histidine ammonia-lyase: hutH (HUK68_12625).
(2) Urocanate <=> 4-Imidazolone-5-propanoate. 4-Imidazolone-5-propanoate <=> Urocanate + H2O (R02914, EC 4.2.1.49). Catalysed by urocanate hydratase: HUK68_12630.
(3) 4-Imidazolone-5-propanoate <=> N-Formimino-L-glutamate. 4-Imidazolone-5-propanoate + H2O <=> N-Formimino-L-glutamate (R02288, EC 3.5.2.7). Catalysed by imidazolonepropionase: HUK68_12635.
(4) N-Formimino-L-glutamate <=> N-Formyl-L-glutamate. N-Formimino-L-glutamate + H2O <=> N-Formyl-L-glutamate + Ammonia (R02286, EC 3.5.3.13). Catalysed by formimidoylglutamate deiminase: HUK68_12640.
(5) N-Formyl-L-glutamate <=> L-Glutamate. N-Formyl-L-glutamate + H2O <=> Formate + L-Glutamate (R00525, EC 3.5.1.68). Catalysed by N-formylglutamate deformylase: hutG (HUK68_21435).

Pentose phosphate pathway, non-oxidative phase, fructose-6P => ribose-5P (module M00007, complete in this genome)
(1) D-Fructose 6-phosphate + D-Glyceraldehyde 3-phosphate <=> D-Erythrose 4-phosphate + D-Xylulose 5-phosphate (R01067, EC 2.2.1.1). Catalysed by transketolase: tkt (HUK68_00705).
(2) D-Erythrose 4-phosphate + D-Fructose 6-phosphate <=> Sedoheptulose 7-phosphate + D-Glyceraldehyde 3-phosphate. Sedoheptulose 7-phosphate + D-Glyceraldehyde 3-phosphate <=> D-Erythrose 4-phosphate + D-Fructose 6-phosphate (R08575, EC 2.2.1.2). Catalysed by transaldolase: tal (HUK68_16215).
(3) Sedoheptulose 7-phosphate + D-Glyceraldehyde 3-phosphate <=> D-Ribose 5-phosphate + D-Xylulose 5-phosphate (R01641, EC 2.2.1.1). Catalysed by transketolase: tkt.
(4) D-Xylulose 5-phosphate <=> D-Ribulose 5-phosphate. D-Ribulose 5-phosphate <=> D-Xylulose 5-phosphate (R01529, EC 5.1.3.1). Catalysed by ribulose-phosphate 3-epimerase: rpe (HUK68_01075).
(5) D-Ribulose 5-phosphate <=> D-Ribose 5-phosphate. D-Ribose 5-phosphate <=> D-Ribulose 5-phosphate (R01056, EC 5.3.1.6). Catalysed by ribose 5-phosphate isomerase A: rpiA (HUK68_09095).

Coenzyme A biosynthesis, pantothenate => CoA (module M00120, complete in this genome)
(1) Pantothenate <=> D-4'-Phosphopantothenate. ATP + Pantothenate <=> ADP + D-4'-Phosphopantothenate (R03018, EC 2.7.1.33). Catalysed by type III pantothenate kinase: HUK68_02000.
(2) D-4'-Phosphopantothenate <=> (R)-4'-Phosphopantothenoyl-L-cysteine. CTP + D-4'-Phosphopantothenate + L-Cysteine <=> CMP + Diphosphate + (R)-4'-Phosphopantothenoyl-L-cysteine (R04231, EC 6.3.2.5). Catalysed by phosphopantothenoylcysteine decarboxylase / phosphopantothenate---cysteine ligase: coaBC (HUK68_14010).
(3) (R)-4'-Phosphopantothenoyl-L-cysteine <=> Pantetheine 4'-phosphate. (R)-4'-Phosphopantothenoyl-L-cysteine <=> Pantetheine 4'-phosphate + CO2 (R03269, EC 4.1.1.36). Catalysed by phosphopantothenoylcysteine decarboxylase / phosphopantothenate---cysteine ligase: coaBC.
(4) Pantetheine 4'-phosphate <=> Dephospho-CoA. ATP + Pantetheine 4'-phosphate <=> Diphosphate + Dephospho-CoA (R03035, EC 2.7.7.3). Catalysed by pantetheine-phosphate adenylyltransferase: coaD (HUK68_03675).
(5) Dephospho-CoA <=> CoA. ATP + Dephospho-CoA <=> ADP + CoA (R00130, EC 2.7.1.24). Catalysed by dephospho-CoA kinase: HUK68_15730.

Molybdenum cofactor biosynthesis, GTP => molybdenum cofactor (module M00880, complete in this genome)
(1) GTP <=> (8S)-3',8-Cyclo-7,8-dihydroguanosine 5'-triphosphate. GTP + S-Adenosyl-L-methionine + Reduced acceptor <=> (8S)-3',8-Cyclo-7,8-dihydroguanosine 5'-triphosphate + 5'-Deoxyadenosine + L-Methionine + Acceptor (R09394, EC 4.1.99.22). Catalysed by GTP 3',8-cyclase: moaA (HUK68_12835).
(2) (8S)-3',8-Cyclo-7,8-dihydroguanosine 5'-triphosphate <=> Precursor Z. (8S)-3',8-Cyclo-7,8-dihydroguanosine 5'-triphosphate + H2O <=> Precursor Z + Diphosphate (R11372, EC 4.6.1.17). Catalysed by cyclic pyranopterin monophosphate synthase: moaC (HUK68_00485).
(3) Precursor Z <=> Molybdopterin. Precursor Z + 2 Thiocarboxy-[sulfur-carrier protein] <=> Molybdopterin + 2 Sulfur-carrier protein (R09395, EC 2.8.1.12). Catalysed by molybdopterin synthase catalytic subunit: HUK68_14395.
(4) Molybdopterin <=> Adenylated molybdopterin. ATP + Molybdopterin <=> Diphosphate + Adenylated molybdopterin (R09726, EC 2.7.7.75). Catalysed by molybdopterin adenylyltransferase: mog (HUK68_05745).
(5) Adenylated molybdopterin <=> Molybdoenzyme molybdenum cofactor. Adenylated molybdopterin + Molybdate <=> Molybdoenzyme molybdenum cofactor + AMP + H2O (R09735, EC 2.10.1.1). Catalysed by molybdopterin molybdotransferase: HUK68_12845, HUK68_14425.

Adenine ribonucleotide biosynthesis, IMP => ADP,ATP (module M00049, complete in this genome)
(1) IMP <=> N6-(1,2-Dicarboxyethyl)-AMP. GTP + IMP + L-Aspartate <=> GDP + Orthophosphate + N6-(1,2-Dicarboxyethyl)-AMP (R01135, EC 6.3.4.4). Catalysed by adenylosuccinate synthase: HUK68_13605.
(2) N6-(1,2-Dicarboxyethyl)-AMP <=> AMP. N6-(1,2-Dicarboxyethyl)-AMP <=> Fumarate + AMP (R01083, EC 4.3.2.2). Catalysed by adenylosuccinate lyase: purB.
(3) AMP <=> ADP. ATP + AMP <=> 2 ADP (R00127, EC 2.7.4.3). Catalysed by adenylate kinase: adk (HUK68_08590).
(4) ADP <=> ATP. ATP + NDP <=> ADP + Nucleoside triphosphate (R00331, EC 2.7.4.6). Catalysed by nucleoside-diphosphate kinase: ndk.

CMP-KDO biosynthesis, ribulose-5P => CMP-KDO (module M00063, complete in this genome)
(1) D-Ribulose 5-phosphate <=> D-Arabinose 5-phosphate. D-Arabinose 5-phosphate <=> D-Ribulose 5-phosphate (R01530, EC 5.3.1.13). Catalysed by arabinose-5-phosphate isomerase: HUK68_00075.
(2) D-Arabinose 5-phosphate <=> 3-Deoxy-D-manno-octulosonate 8-phosphate. 3-Deoxy-D-manno-octulosonate 8-phosphate + Orthophosphate <=> Phosphoenolpyruvate + D-Arabinose 5-phosphate + H2O (R03254, EC 2.5.1.55). Catalysed by 2-dehydro-3-deoxyphosphooctonate aldolase (KDO 8-P synthase): kdsA (HUK68_14020).
(3) 3-Deoxy-D-manno-octulosonate 8-phosphate <=> 3-Deoxy-D-manno-octulosonate. 3-Deoxy-D-manno-octulosonate 8-phosphate + H2O <=> 3-Deoxy-D-manno-octulosonate + Orthophosphate (R03350, EC 3.1.3.45). Catalysed by 3-deoxy-D-manno-octulosonate 8-phosphate phosphatase (KDO 8-P phosphatase): HUK68_00080.
(4) 3-Deoxy-D-manno-octulosonate <=> CMP-3-deoxy-D-manno-octulosonate. CTP + 3-Deoxy-D-manno-octulosonate <=> Diphosphate + CMP-3-deoxy-D-manno-octulosonate (R03351, EC 2.7.7.38). Catalysed by 3-deoxy-manno-octulosonate cytidylyltransferase (CMP-KDO synthetase): kdsB (HUK68_08600).

Glycine cleavage system (module M00621, complete in this genome)
(1) Glycine + Lipoylprotein <=> [Protein]-S8-aminomethyldihydrolipoyllysine + CO2 (R03425, EC 1.4.4.2). Catalysed by glycine cleavage system P protein (glycine dehydrogenase): gcvP (HUK68_10565).
(2) [Protein]-S8-aminomethyldihydrolipoyllysine + Tetrahydrofolate <=> Dihydrolipoylprotein + 5,10-Methylenetetrahydrofolate + Ammonia (R04125, EC 2.1.2.10). Catalysed by glycine cleavage system T protein (aminomethyltransferase): gcvT (HUK68_10555).
(3) Dihydrolipoylprotein <=> Lipoylprotein. Dihydrolipoylprotein + NAD+ <=> Lipoylprotein + NADH + H+ (R03815, EC 1.8.1.4). Catalysed by dihydrolipoyl dehydrogenase: lpdA, HUK68_08805.
(4) From the substrate of step 2: Glycine + Tetrahydrofolate <=> Ammonia + 5,10-Methylenetetrahydrofolate. Glycine + Tetrahydrofolate + NAD+ <=> 5,10-Methylenetetrahydrofolate + Ammonia + CO2 + NADH + H+ (R01221, EC 1.4.1.27). Catalysed by glycine cleavage system P protein (glycine dehydrogenase): gcvP; dihydrolipoyl dehydrogenase: lpdA, HUK68_08805; glycine cleavage system T protein (aminomethyltransferase): gcvT; glycine cleavage system H protein: gcvH (HUK68_10560).

Leucine biosynthesis, 2-oxoisovalerate => 2-oxoisocaproate (module M00432, complete in this genome)
(1) 3-Methyl-2-oxobutanoic acid + Acetyl-CoA <=> alpha-Isopropylmalate. alpha-Isopropylmalate + CoA <=> Acetyl-CoA + 3-Methyl-2-oxobutanoic acid + H2O (R01213, EC 2.3.3.13). Catalysed by 2-isopropylmalate synthase: leuA (HUK68_12730).
(2) alpha-Isopropylmalate => (2R,3S)-3-Isopropylmalate. alpha-Isopropylmalate <=> 2-Isopropylmaleate + H2O (R03968, EC 4.2.1.33). Catalysed by 3-isopropylmalate/(R)-2-methylmalate dehydratase large subunit: HUK68_03985, leuC (HUK68_07235), leuC (HUK68_14525), HUK68_20045; 3-isopropylmalate/(R)-2-methylmalate dehydratase small subunit: HUK68_03980, leuD (HUK68_07240), leuD (HUK68_14530). Then: (2R,3S)-3-Isopropylmalate <=> 2-Isopropylmaleate + H2O (R04001, EC 4.2.1.33). Catalysed by 3-isopropylmalate/(R)-2-methylmalate dehydratase large subunit: HUK68_03985, leuC, HUK68_20045; 3-isopropylmalate/(R)-2-methylmalate dehydratase small subunit: HUK68_03980, leuD.
(3) (2R,3S)-3-Isopropylmalate <=> 4-Methyl-2-oxopentanoate. (2R,3S)-3-Isopropylmalate + NAD+ <=> (2S)-2-Isopropyl-3-oxosuccinate + NADH + H+ (R04426, EC 1.1.1.85). Catalysed by 3-isopropylmalate dehydrogenase: leuB (HUK68_14535). Then: 4-Methyl-2-oxopentanoate + CO2 <=> (2S)-2-Isopropyl-3-oxosuccinate (R01652). Non-enzymatic.

Fatty acid biosynthesis, initiation (module M00082, complete in this genome)
(1) Acetyl-CoA <=> Malonyl-CoA. ATP + Acetyl-CoA + HCO3- <=> ADP + Orthophosphate + Malonyl-CoA (R00742, EC 6.4.1.2). Catalysed by acetyl-CoA carboxylase, biotin carboxylase subunit: accC (HUK68_02435); acetyl-CoA carboxylase carboxyl transferase subunit alpha: HUK68_06335; acetyl-CoA carboxylase carboxyl transferase subunit beta: HUK68_14580; acetyl-CoA carboxylase biotin carboxyl carrier protein: HUK68_02430; acetyl-CoA/propionyl-CoA/long-chain acyl-CoA carboxylase, biotin carboxylase, biotin carboxyl carrier protein: HUK68_11350.
(2) Malonyl-CoA <=> Malonyl-[acyl-carrier protein]. Malonyl-CoA + Acyl-carrier protein <=> CoA + Malonyl-[acyl-carrier protein] (R01626, EC 2.3.1.39). Catalysed by [acyl-carrier-protein] S-malonyltransferase: fabD (HUK68_14700).
(3) From the substrate of step 1: Acetyl-CoA <=> Acetyl-[acyl-carrier protein]. Reaction R01624. No gene is listed for this step.
(4) Acetyl-[acyl-carrier protein] + Malonyl-[acyl-carrier protein] <=> Acetoacetyl-[acp]. Reaction R04355 (fabB, fabF), as in step 1 of module M00083.
Alternative to steps 3-4: Acetyl-CoA + Malonyl-[acyl-carrier protein] <=> Acetoacetyl-[acp]. Acetyl-CoA + Malonyl-[acyl-carrier protein] <=> Acetoacetyl-[acp] + CoA + CO2 (R10707, EC 2.3.1.180). Catalysed by 3-oxoacyl-[acyl-carrier-protein] synthase III: HUK68_14705, HUK68_14745.

dTDP-L-Rha biosynthesis, Glc-1P => dTDP-L-Rha (module M00793, complete in this genome)
(1) D-Glucose 1-phosphate <=> dTDP-glucose. dTTP + D-Glucose 1-phosphate <=> Diphosphate + dTDP-glucose (R02328, EC 2.7.7.24). Catalysed by glucose-1-phosphate thymidylyltransferase: rfbA (HUK68_02015).
(2) dTDP-glucose <=> dTDP-4-oxo-6-deoxy-D-glucose. dTDP-glucose <=> dTDP-4-oxo-6-deoxy-D-glucose + H2O (R06513, EC 4.2.1.46). Catalysed by dTDP-glucose 4,6-dehydratase: rfbB (HUK68_02005).
(3) dTDP-4-oxo-6-deoxy-D-glucose <=> dTDP-4-dehydro-beta-L-rhamnose (R06514, EC 5.1.3.13). Catalysed by dTDP-4-dehydrorhamnose 3,5-epimerase: rfbC (HUK68_02020).
(4) dTDP-4-dehydro-beta-L-rhamnose <=> dTDP-L-rhamnose. dTDP-L-rhamnose + NADP+ <=> dTDP-4-dehydro-beta-L-rhamnose + NADPH + H+ (R02777, EC 1.1.1.133). Catalysed by dTDP-4-dehydrorhamnose reductase: rfbD (HUK68_02010).

Lipoic acid biosynthesis, plants and bacteria, octanoyl-ACP => dihydrolipoyl-E2/H (module M00881, complete in this genome)
(1) Octanoyl-[acp] <=> [Lipoyl-carrier protein E2]-N6-octanoyl-L-lysine. Octanoyl-[acp] + Lipoyl-carrier protein E2 <=> [Lipoyl-carrier protein E2]-N6-octanoyl-L-lysine + Acyl-carrier protein (R12427, EC 2.3.1.181). Catalysed by lipoyl(octanoyl) transferase: lipB (HUK68_17930).
(2) [Lipoyl-carrier protein E2]-N6-octanoyl-L-lysine <=> Enzyme N6-(dihydrolipoyl)lysine. [Lipoyl-carrier protein E2]-N6-octanoyl-L-lysine + [Fe-S] cluster scaffold protein carrying a [4Fe-4S]2+ cluster + 2 S-Adenosyl-L-methionine + 2 Reduced [2Fe-2S] ferredoxin + 8 H+ <=> Enzyme N6-(dihydrolipoyl)lysine + [Fe-S] cluster scaffold protein + 2 Hydrogen sulfide + 4 Fe2+ + 2 L-Methionine + 2 5'-Deoxyadenosine + 2 Oxidized [2Fe-2S] ferredoxin (R12423, EC 2.8.1.8). Catalysed by lipoyl synthase: lipA (HUK68_17935).
(3) From the substrate of step 1: Octanoyl-[acp] <=> [Glycine cleavage system H]-N6-octanoyl-L-lysine. Octanoyl-[acp] + Glycine cleavage system H <=> [Glycine cleavage system H]-N6-octanoyl-L-lysine + Acyl-carrier protein (R12428, EC 2.3.1.181). Catalysed by lipoyl(octanoyl) transferase: lipB.
(4) [Glycine cleavage system H]-N6-octanoyl-L-lysine <=> Dihydrolipoylprotein. [Glycine cleavage system H]-N6-octanoyl-L-lysine + [Fe-S] cluster scaffold protein carrying a [4Fe-4S]2+ cluster + 2 S-Adenosyl-L-methionine + 2 Reduced [2Fe-2S] ferredoxin + 8 H+ <=> Dihydrolipoylprotein + [Fe-S] cluster scaffold protein + 2 Hydrogen sulfide + 4 Fe2+ + 2 L-Methionine + 2 5'-Deoxyadenosine + 2 Oxidized [2Fe-2S] ferredoxin (R12424, EC 2.8.1.8). Catalysed by lipoyl synthase: lipA.

Guanine ribonucleotide degradation, GMP => Urate (module M00959, complete in this genome)
(1) GMP <=> Guanosine. GMP + H2O <=> Guanosine + Orthophosphate (R01227, EC 3.1.3.5). Catalysed by 5'-nucleotidase: HUK68_16345; 5'/3'-nucleotidase: surE; 5'-nucleotidase / UDP-sugar diphosphatase: HUK68_11555.
(2) Guanosine <=> Guanine. Guanosine + Orthophosphate <=> Guanine + alpha-D-Ribose 1-phosphate (R02147, EC 2.4.2.1). Catalysed by purine-nucleoside/S-methyl-5'-thioadenosine phosphorylase / adenosine deaminase: HUK68_09565; purine/pyrimidine-nucleoside phosphorylase: HUK68_07435.
(3) Guanine <=> Xanthine. Guanine + H2O <=> Xanthine + Ammonia (R01676, EC 3.5.4.3). Catalysed by guanine deaminase: guaD (HUK68_05000), guaD (HUK68_06470).
(4) Xanthine <=> Urate. Reaction R02103 (HUK68_20375, HUK68_20370, HUK68_09315, xdhA, xdhB, paoA), as in step 7 of module M00958.

UDP-MurNAc biosynthesis, anhMurNAc => UDP-MurNAc (module M00996, complete in this genome)
(1) 1,6-Anhydro-N-acetyl-beta-muramate <=> N-Acetylmuramic acid 6-phosphate. ATP + 1,6-Anhydro-N-acetyl-beta-muramate + H2O <=> ADP + N-Acetylmuramic acid 6-phosphate (R12755, EC 2.7.1.170). Catalysed by anhydro-N-acetylmuramic acid kinase: HUK68_16750.
(2) N-Acetylmuramic acid 6-phosphate <=> N-Acetylmuramate. N-Acetylmuramic acid 6-phosphate + H2O <=> N-Acetylmuramate + Orthophosphate (R11785, EC 3.1.3.105). Catalysed by N-acetyl-D-muramate 6-phosphate phosphatase: HUK68_07700.
(3) N-Acetylmuramate <=> N-Acetylmuramic acid alpha-1-phosphate. N-Acetylmuramate + ATP <=> N-Acetylmuramic acid alpha-1-phosphate + ADP (R11024, EC 2.7.1.221). Catalysed by N-acetylmuramate 1-kinase: HUK68_00135.
(4) N-Acetylmuramic acid alpha-1-phosphate <=> UDP-N-acetylmuramate. N-Acetylmuramic acid alpha-1-phosphate + UTP <=> UDP-N-acetylmuramate + Diphosphate (R11025, EC 2.7.7.99). Catalysed by N-acetyl-alpha-D-muramate 1-phosphate uridylyltransferase: HUK68_00710.

Zeaxanthin biosynthesis, lycopene => beta-carotene => zeaxanthin (module M01045, complete in this genome)
(1) Lycopene <=> gamma-Carotene (R05341, EC 5.5.1.19). Catalysed by lycopene beta-cyclase: crtY (HUK68_21195).
(2) gamma-Carotene <=> beta-Carotene (R03824, EC 5.5.1.19). Catalysed by lycopene beta-cyclase: crtY.
(3) beta-Carotene => beta-Cryptoxanthin. beta-Carotene + 2 Reduced ferredoxin + H+ + Oxygen <=> beta-Cryptoxanthin + 2 Oxidized ferredoxin + H2O (R07558, EC 1.14.15.24). Catalysed by beta-carotene 3-hydroxylase: HUK68_21180.
(4) beta-Cryptoxanthin => Zeaxanthin. beta-Cryptoxanthin + 2 Reduced ferredoxin + H+ + Oxygen <=> Zeaxanthin + 2 Oxidized ferredoxin + H2O (R07559, EC 1.14.15.24). Catalysed by beta-carotene 3-hydroxylase: HUK68_21180.

Serine biosynthesis, glycerate-3P => serine (module M00020, complete in this genome)
(1) 3-Phospho-D-glycerate <=> 3-Phosphonooxypyruvate. 3-Phospho-D-glycerate + NAD+ <=> 3-Phosphonooxypyruvate + NADH + H+ (R01513, EC 1.1.1.95). Catalysed by D-3-phosphoglycerate dehydrogenase / 2-oxoglutarate reductase: HUK68_08010, HUK68_09780, serA (HUK68_15380), HUK68_18425, HUK68_22520.
(2) 3-Phosphonooxypyruvate <=> O-Phospho-L-serine. O-Phospho-L-serine + 2-Oxoglutarate <=> 3-Phosphonooxypyruvate + L-Glutamate (R04173, EC 2.6.1.52). Catalysed by phosphoserine aminotransferase: serC (HUK68_07680).
(3) O-Phospho-L-serine <=> L-Serine. O-Phospho-L-serine + H2O <=> L-Serine + Orthophosphate (R00582, EC 3.1.3.3). Catalysed by phosphoserine phosphatase: serB (HUK68_12050).

Phenylalanine biosynthesis, chorismate => phenylpyruvate => phenylalanine (module M00024, complete in this genome)
(1) Chorismate <=> Prephenate (R01715, EC 5.4.99.5). Catalysed by chorismate mutase / prephenate dehydratase: pheA (HUK68_07675).
(2) Prephenate <=> Phenylpyruvate. Prephenate <=> Phenylpyruvate + H2O + CO2 (R01373, EC 4.2.1.51). Catalysed by chorismate mutase / prephenate dehydratase: pheA.
(3) Phenylpyruvate <=> L-Phenylalanine. L-Phenylalanine + 2-Oxoglutarate <=> Phenylpyruvate + L-Glutamate (R00694, EC 2.6.1.57, 2.6.1.9). Catalysed by histidinol-phosphate aminotransferase: HUK68_12170, HUK68_15890; aromatic-amino-acid transaminase: HUK68_08860.

Tyrosine biosynthesis, chorismate => HPP => tyrosine (module M00025, complete in this genome)
(1) Chorismate <=> Prephenate. Reaction R01715 (pheA), as in step 1 of module M00024.
(2) Prephenate <=> 3-(4-Hydroxyphenyl)pyruvate. Prephenate + NAD+ <=> 3-(4-Hydroxyphenyl)pyruvate + CO2 + NADH + H+ (R01728, EC 1.3.1.12). Catalysed by prephenate dehydrogenase: HUK68_07670.
(3) 3-(4-Hydroxyphenyl)pyruvate <=> L-Tyrosine. L-Tyrosine + 2-Oxoglutarate <=> 3-(4-Hydroxyphenyl)pyruvate + L-Glutamate (R00734, EC 2.6.1.57, 2.6.1.9). Catalysed by histidinol-phosphate aminotransferase: HUK68_12170, HUK68_15890; aromatic-amino-acid transaminase: HUK68_08860.

Proline biosynthesis, glutamate => proline (module M00015, complete in this genome)
(1) L-Glutamate <=> L-Glutamyl 5-phosphate. ATP + L-Glutamate <=> ADP + L-Glutamyl 5-phosphate (R00239, EC 2.7.2.11). Catalysed by glutamate 5-kinase: HUK68_15655.
(2) L-Glutamyl 5-phosphate <=> L-Glutamate 5-semialdehyde. L-Glutamate 5-semialdehyde + Orthophosphate + NADP+ <=> L-Glutamyl 5-phosphate + NADPH + H+ (R03313, EC 1.2.1.41). Catalysed by glutamate-5-semialdehyde dehydrogenase: HUK68_00875.
(3) L-Glutamate 5-semialdehyde <=> (S)-1-Pyrroline-5-carboxylate. L-Glutamate 5-semialdehyde <=> (S)-1-Pyrroline-5-carboxylate + H2O (R03314). Non-enzymatic.
(4) (S)-1-Pyrroline-5-carboxylate <=> L-Proline. L-Proline + NADP+ <=> (S)-1-Pyrroline-5-carboxylate + NADPH + H+ (R01251, EC 1.5.1.2). Catalysed by pyrroline-5-carboxylate reductase: HUK68_01165, HUK68_21645.

Assimilatory nitrate reduction, nitrate => ammonia (module M00531, complete in this genome)
(1) Nitrate <=> Nitrite. Nitrite + Acceptor + H2O <=> Nitrate + Reduced acceptor (R00798, EC 1.7.99.-). Catalysed by assimilatory nitrate reductase catalytic subunit: HUK68_07860.
(2) Nitrite <=> Ammonia. Ammonia + 3 NAD+ + 2 H2O <=> Nitrite + 3 NADH + 3 H+ (R00787, EC 1.7.1.4). Catalysed by nitrite reductase [NAD(P)H] small subunit: HUK68_07865; nitrite reductase [NAD(P)H] large subunit: HUK68_07870. Alternatively: Ammonia + 3 NADP+ + 2 H2O <=> Nitrite + 3 NADPH + 3 H+ (R00789, EC 1.7.1.4). Catalysed by nitrite reductase [NAD(P)H] small subunit: HUK68_07865; nitrite reductase [NAD(P)H] large subunit: HUK68_07870.

Phosphatidylethanolamine (PE) biosynthesis, PA => PS => PE (module M00093, complete in this genome)
(1) Phosphatidate <=> CDP-diacylglycerol. CTP + Phosphatidate <=> Diphosphate + CDP-diacylglycerol (R01799, EC 2.7.7.41). Catalysed by phosphatidate cytidylyltransferase: HUK68_13105.
(2) CDP-diacylglycerol <=> Phosphatidylserine. CDP-diacylglycerol + L-Serine <=> CMP + Phosphatidylserine (R01800, EC 2.7.8.8). Catalysed by CDP-diacylglycerol---serine O-phosphatidyltransferase: pssA (HUK68_12735).
(3) Phosphatidylserine <=> Phosphatidylethanolamine. Phosphatidylserine <=> Phosphatidylethanolamine + CO2 (R02055, EC 4.1.1.65). Catalysed by phosphatidylserine decarboxylase: psd (HUK68_11170).

Arginine biosynthesis, ornithine => arginine (module M00844, complete in this genome)
(1) Carbamoyl phosphate + L-Ornithine <=> L-Citrulline. Carbamoyl phosphate + L-Ornithine <=> Orthophosphate + L-Citrulline (R01398, EC 2.1.3.3). Catalysed by ornithine carbamoyltransferase: argF (HUK68_05120).
(2) L-Citrulline + L-Aspartate <=> N-(L-Arginino)succinate. ATP + L-Citrulline + L-Aspartate <=> AMP + Diphosphate + N-(L-Arginino)succinate (R01954, EC 6.3.4.5). Catalysed by argininosuccinate synthase: argG (HUK68_07430).
(3) N-(L-Arginino)succinate <=> L-Arginine + Fumarate. N-(L-Arginino)succinate <=> Fumarate + L-Arginine (R01086, EC 4.3.2.1). Catalysed by argininosuccinate lyase: argH (HUK68_14850), HUK68_18935, HUK68_18940.

GDP-Man biosynthesis, Fru-6P => GDP-Man (module M01000, complete in this genome)
(1) D-Fructose 6-phosphate <=> D-Mannose 6-phosphate. D-Mannose 6-phosphate <=> D-Fructose 6-phosphate (R00772, EC 5.3.1.8). Catalysed by mannose-1-phosphate guanylyltransferase / mannose-6-phosphate isomerase: HUK68_19185.
(2) D-Mannose 6-phosphate <=> D-Mannose 1-phosphate (R01818, EC 5.4.2.8). Catalysed by phosphomannomutase: HUK68_09180, HUK68_19135.
(3) D-Mannose 1-phosphate <=> GDP-mannose. GTP + D-Mannose 1-phosphate <=> Diphosphate + GDP-mannose (R00885, EC 2.7.7.13). Catalysed by mannose-1-phosphate guanylyltransferase / mannose-6-phosphate isomerase: HUK68_19185.

GDP-6-deoxy-Tal biosynthesis, GDP-Man => GDP-6-deoxy-Tal (module M01019, complete in this genome)
(1) GDP-mannose <=> GDP-4-dehydro-6-deoxy-D-mannose. GDP-mannose <=> GDP-4-dehydro-6-deoxy-D-mannose + H2O (R00888, EC 4.2.1.47). Catalysed by GDPmannose 4,6-dehydratase: gmd (HUK68_19150).
(2) GDP-4-dehydro-6-deoxy-D-mannose <=> GDP-6-deoxy-D-talose. GDP-6-deoxy-D-talose + NAD+ <=> GDP-4-dehydro-6-deoxy-D-mannose + NADH + H+ (R03396, EC 1.1.1.135). Catalysed by GDP-6-deoxy-D-talose 4-dehydrogenase: HUK68_19130. Alternatively: GDP-6-deoxy-D-talose + NADP+ <=> GDP-4-dehydro-6-deoxy-D-mannose + NADPH + H+ (R03398, EC 1.1.1.135). Catalysed by GDP-6-deoxy-D-talose 4-dehydrogenase: HUK68_19130.

Cysteine biosynthesis, serine => cysteine (module M00021, complete in this genome)
(1) L-Serine <=> O-Acetyl-L-serine. L-Serine + Acetyl-CoA <=> O-Acetyl-L-serine + CoA (R00586, EC 2.3.1.30). Catalysed by serine O-acetyltransferase: cysE (HUK68_05720), HUK68_07360.
(2) O-Acetyl-L-serine + Hydrogen sulfide <=> L-Cysteine. O-Acetyl-L-serine + Hydrogen sulfide <=> L-Cysteine + Acetate (R00897, EC 2.5.1.47). Catalysed by cysteine synthase: cysK (HUK68_02190).

Glutathione biosynthesis, glutamate => glutathione (module M00118, complete in this genome)
(1) L-Glutamate <=> gamma-L-Glutamyl-L-cysteine. ATP + L-Glutamate + L-Cysteine <=> ADP + Orthophosphate + gamma-L-Glutamyl-L-cysteine (R00894, EC 6.3.2.2). Catalysed by glutamate---cysteine ligase: gshA (HUK68_00890), gshA (HUK68_06195); glutamate---cysteine ligase / carboxylate-amine ligase: HUK68_01055.
(2) gamma-L-Glutamyl-L-cysteine <=> Glutathione. ATP + gamma-L-Glutamyl-L-cysteine + Glycine <=> ADP + Orthophosphate + Glutathione (R00497, EC 6.3.2.3). Catalysed by glutathione synthase: gshB (HUK68_00905).

Proline degradation, proline => glutamate (module M00970, complete in this genome)
(1) L-Proline <=> (S)-1-Pyrroline-5-carboxylate. L-Proline + Quinone <=> (S)-1-Pyrroline-5-carboxylate + Hydroquinone (R01253, EC 1.5.5.2). Catalysed by RHH-type transcriptional regulator, proline utilization regulon repressor / proline dehydrogenase / delta 1-pyrroline-5-carboxylate dehydrogenase: putA (HUK68_21555).
(2) (S)-1-Pyrroline-5-carboxylate <=> L-Glutamate 5-semialdehyde. L-Glutamate 5-semialdehyde <=> (S)-1-Pyrroline-5-carboxylate + H2O (R03314). Non-enzymatic.
(3) L-Glutamate 5-semialdehyde <=> L-Glutamate. L-Glutamate 5-semialdehyde + NADP+ + H2O <=> L-Glutamate + NADPH + H+ (R13148, EC 1.2.1.88). Catalysed by RHH-type transcriptional regulator, proline utilization regulon repressor / proline dehydrogenase / delta 1-pyrroline-5-carboxylate dehydrogenase: putA.

UDP-Galf biosynthesis, UDP-Glc => UDP-Galf (module M01004, complete in this genome)
(1) UDP-glucose <=> UDP-alpha-D-galactose (R00291, EC 5.1.3.2). Catalysed by UDP-glucose 4-epimerase: galE (HUK68_15865).
(2) UDP-alpha-D-galactose <=> UDP-alpha-D-galactofuranose (R00505, EC 5.4.99.9). Catalysed by UDP-galactopyranose mutase: glf (HUK68_22155).

Cobalamin biosynthesis, aerobic, uroporphyrinogen III => precorrin 2 => cobyrinate a,c-diamide (module M00925, partly present)
(1) Uroporphyrinogen III <=> Precorrin 2. 2 S-Adenosyl-L-methionine + Uroporphyrinogen III <=> 2 S-Adenosyl-L-homocysteine + Precorrin 2 (R03194, EC 2.1.1.107). Catalysed by uroporphyrin-III C-methyltransferase: cobA (HUK68_05800), cobA (HUK68_07855); uroporphyrin-III C-methyltransferase: HUK68_05525.
(2) Precorrin 2 <=> Precorrin 3A. S-Adenosyl-L-methionine + Precorrin 2 <=> S-Adenosyl-L-homocysteine + Precorrin 3A + H+ (R03948, EC 2.1.1.130). Catalysed by precorrin-2/cobalt-factor-2 C20-methyltransferase: cobI (HUK68_04410).
(3) Precorrin 3A <=> Precorrin 3B. Precorrin 3A + Oxygen + NADH + H+ <=> Precorrin 3B + NAD+ + H2O (R05217, EC 1.14.13.83). Catalysed by precorrin-3B synthase: HUK68_04400.
(4) Precorrin 3B <=> Precorrin 4. S-Adenosyl-L-methionine + Precorrin 3B <=> S-Adenosyl-L-homocysteine + Precorrin 4 (R05180, EC 2.1.1.131). Catalysed by precorrin-3B C17-methyltransferase / cobalt-factor III methyltransferase: cobJ (HUK68_04415).
(5) Precorrin 4 <=> Precorrin 5. S-Adenosyl-L-methionine + Precorrin 4 <=> S-Adenosyl-L-homocysteine + Precorrin 5 (R05181, EC 2.1.1.133). Catalysed by precorrin-4/cobalt-precorrin-4 C11-methyltransferase: cobM (HUK68_04435).
